Arachidonic acid metabolism in Gluconacetobacter diazotrophicus (strain ATCC 49037 / DSM 5601 / PAl5)
Subsystem of Path2Models BMID000000142599, a genome-scale metabolic model of Gluconacetobacter diazotrophicus (strain ATCC 49037 / DSM 5601 / PAl5). It holds 3 reactions and 4 genes.
The model assigns no subsystems; reactions are grouped by the KEGG pathway of their KEGG reaction, so a group may be only a fragment of its pathway. Arrows are two-way because the pipeline did not curate directions.

1. Glutathione: 15-HPETE oxidoreductase, EC 1.11.1.9
   15(S)-HPETE(1-) + 2 glutathione <=> glutathione disulfide(2-) + H2O + 15(S)-HETE(1-)  (intracellular)
   Genes: GDIA_RS01520

2. Glutathione: 5-HPETE oxidoreductase, EC 1.11.1.9
   2 glutathione + 5(S)-HPTE <=> glutathione disulfide(2-) + H2O + 5-hydroxy-6E,8Z,11Z,14Z-icosatetraenoate  (intracellular)
   Genes: GDIA_RS01520

3. (5-Glutamyl)-peptide:amino-acid 5-glutamyltransferase, EC 2.3.2.2
   H(+) + an L-amino acid + leukotriene C4 <=> 5-L-glutamyl amino acid + leukotriene D4  (intracellular)
   Genes: GDIA_RS01130 or GDIA_RS02595 or ggt

Genes: GDIA_RS01520, GDIA_RS01130, GDIA_RS02595, ggt